1247414.3 (emmamglass/PATHGENN): Riboflavin metabolism
Organism: Neisseria gonorrhoeae NG-k51.05
9 reactions and 9 genes.
The model file names no subsystems; reactions are grouped by the subsystem or pathway that their identifiers have in BiGG, VMH, KEGG or MetaCyc, so a group may be only a fragment of its pathway.
Gene identifiers with a prefix, such as pnp:IJ22_02920, appear to be sequence matches in KEGG and can belong to other species.

- 5-Amino-6--5-phosphoribitylaminouracil + H2O -> 4--1-D-Ribitylamino-5-aminouracil + Phosphate in the cytosol. 5-amino-6-(5-phosphoribitylamino)uracil phosphatase (EC 3.1.3.-, 3.1.3.104), encoded by pnp:IJ22_02920 or fnf:BSQ88_05155.
- 4--1-D-Ribitylamino-5-aminouracil + 3-4-dihydroxy-2-butanone4-phosphate -> 2 H2O + Phosphate + H+ + 6-7-Dimethyl-8--1-D-ribityllumazine in the cytosol. 5-amino-6-(D-ribitylamino)uracil butanedionetransferase (EC 2.5.1.78), encoded by ngo:NGO0257.
- 2 6-7-Dimethyl-8--1-D-ribityllumazine + H+ -> Riboflavin + 4--1-D-Ribitylamino-5-aminouracil in the cytosol. 6,7-Dimethyl-8-(1-D-ribityl)lumazine:6,7-dimethyl-8-(1-D-ribityl) (EC 2.5.1.9), encoded by ngk:NGK_1122.
- Riboflavin + ATP <-> FMN + ADP in the cytosol. ATP:riboflavin 5'-phosphotransferase (EC 2.7.1.26), encoded by ngk:NGK_0098 or sbr:SY1_23010.
- ATP + FMN -> PPi + FAD in the cytosol. ATP:FMN adenylyltransferase (EC 2.7.7.2), encoded by ngk:NGK_0098 or sbr:SY1_23010.
- NADP + 5-Amino-6--5-phosphoribitylaminouracil <-> NADPH + H+ + 5-Amino-6--5-phosphoribosylaminouracil in the cytosol. 5-Amino-6-(5-Phosphoribitylamino)Uracil:Nadp+ 1'-Oxidoreductase (EC 1.1.1.193), encoded by ngo:NGO0089.
- 3 H2O + GTP -> PPi + Formate + 3 H+ + 2,5-Diamino-6-(5'-phosphoribosylamino)-4-pyrimidineone in the cytosol. GTP 7,8-8,9-dihydrolase (diphosphate-forming) (EC 3.5.4.25), encoded by ngo:NGO1134 or ngk:NGK_1194.
- 2,5-Diamino-6-(5'-phosphoribosylamino)-4-pyrimidineone + H2O + H+ -> 5-Amino-6--5-phosphoribosylaminouracil + NH3 in the cytosol. 2,5-Diamino-6-hydroxy-4-(5-phosphoribosylamino)-pyrimidine 2-aminohydrolase (EC 3.5.4.26), encoded by ngo:NGO0089.
- D-Ribulose5-phosphate -> 3-4-dihydroxy-2-butanone4-phosphate + Formate + H+ in the cytosol. 3,4-Dihydroxy-2-butanone 4-phosphate synthase (EC 4.1.99.12), encoded by ngk:NGK_1194.

Genes: pnp:IJ22_02920, fnf:BSQ88_05155, ngo:NGO0089, ngk:NGK_0098, sbr:SY1_23010, ngk:NGK_1122, ngo:NGO1134, ngk:NGK_1194, ngo:NGO0257